iCN718 strain model 1096995.4: Glycolysis/ Gluconeogenesis
Organism: Acinetobacter baumannii strain 1096995.4
17 reactions and 30 genes.

- D-Glucose (glc__bD_c) ⇌ D-Glucose (glc__D_c) in the cytosol. Aldose 1-epimerase (glucose), encoded by ABAYE2829.
- D-Glucose 1-phosphate ⇌ D-Glucose 6-phosphate in the cytosol. Phosphoglucomutase (EC 5.4.2.2, 5.4.2.5, 5.4.2.8), encoded by ABAYE2928 or ABAYE3800.
- D-Glucose 6-phosphate ⇌ Beta D glucose 6 phosphate C6H11O9P in the cytosol. Glucose 6 phosphate isomerase (EC 5.1.3.15, 5.3.1.9), encoded by ABAYE3801.
- Beta D glucose 6 phosphate C6H11O9P ⇌ D-Fructose 6-phosphate in the cytosol. Glucose 6 phosphate isomerase (EC 5.3.1.9), encoded by ABAYE3801.
- D-Glucose 6-phosphate ⇌ D-Fructose 6-phosphate in the cytosol. Glucose-6-phosphate isomerase (EC 5.3.1.9), encoded by ABAYE3801.
- D-Fructose 1,6-bisphosphate + H2O → D-Fructose 6-phosphate + Phosphate in the cytosol. Fructose-bisphosphatase (EC 3.1.3.11), encoded by ABAYE0899.
- D-Fructose 1,6-bisphosphate ⇌ Dihydroxyacetone phosphate + Glyceraldehyde 3-phosphate in the cytosol. Fructose-bisphosphate aldolase (EC 4.1.2.13), encoded by ABAYE2088.
- Dihydroxyacetone phosphate ⇌ Glyceraldehyde 3-phosphate in the cytosol. Triose-phosphate isomerase (EC 5.3.1.1), encoded by ABAYE3443.
- Glyceraldehyde 3-phosphate + NAD+ + Phosphate ⇌ 3-Phospho-D-glyceroyl phosphate + H+ + NADH in the cytosol. Glyceraldehyde-3-phosphate dehydrogenase (EC 1.2.1.12, 1.2.1.59), encoded by ABAYE0958.
- 3-Phospho-D-glycerate + ATP C10H12N5O13P3 ⇌ 3-Phospho-D-glyceroyl phosphate + ADP C10H12N5O10P2 in the cytosol. Phosphoglycerate kinase (EC 2.7.2.3), encoded by ABAYE2090.
- D-Glycerate 2-phosphate ⇌ 3-Phospho-D-glycerate in the cytosol. Phosphoglycerate mutase (EC 5.4.2.1, 5.4.2.11, 5.4.2.12), encoded by ABAYE3537.
- D-Glycerate 2-phosphate ⇌ H2O + Phosphoenolpyruvate in the cytosol. Enolase (EC 4.2.1.11), encoded by ABAYE1669.
- Ethanol + NAD+ ⇌ Acetaldehyde + H+ + NADH in the cytosol. Alcohol dehydrogenase (ethanol) (EC 1.1.1.1, 1.1.1.71), encoded by ABAYE0763 or ABAYE1463 or ABAYE1522 or ABAYE1861 or p2ABAYE0004 or p3ABAYE0020 or p3ABAYE0024.
- Acetaldehyde + H2O + NAD+ → Acetate + 2 H+ + NADH in the cytosol. Aldehyde dehydrogenase (acetaldehyde, NAD) (EC 1.2.1.3, 1.2.1.5), encoded by ABAYE1028 or ABAYE1460 or ABAYE2333 or ABAYE2837.
- Acetate + ATP C10H12N5O13P3 + CoA ⇌ Acetyl-CoA + AMP C10H12N5O7P + Diphosphate in the cytosol. Acetyl-CoA synthetase (EC 6.2.1.1), encoded by ABAYE0179 or ABAYE1413 or ABAYE3766.
- S-Acetyldihydrolipoamide + CoA ⇌ Acetyl-CoA + Dihydrolipoamide C8H17NOS2 in the cytosol. Pyruvate dehydrogenase (dihydrolipoamide) reversible (EC 2.3.1.12, 2.3.1.168), encoded by ABAYE0158 or ABAYE1946.
- Dihydrolipoamide C8H17NOS2 + NAD+ → H+ + Lipoamide C8H15NOS2 + NADH in the cytosol. Pyruvate dehydrogenase (dihydrolipoamide dehydrogenase) reversible (EC 1.8.1, 1.8.1.4), encoded by ABAYE0505 or ABAYE0782 or ABAYE1945.

Genes: ABAYE2829, ABAYE3801, ABAYE2928, ABAYE3800, ABAYE0899, ABAYE2088, ABAYE3443, ABAYE0958, ABAYE2090, ABAYE3537, ABAYE1669, ABAYE0179, ABAYE1413, ABAYE3766, ABAYE1028, ABAYE1460, ABAYE2333, ABAYE2837, ABAYE0763, ABAYE1463, ABAYE1522, ABAYE1861, p2ABAYE0004, p3ABAYE0020, p3ABAYE0024, ABAYE0158, ABAYE1946, ABAYE0505, ABAYE0782, ABAYE1945